# De Novo Triacylglycerol Biosynthesis TG(20:0/a-21:0/i-19:0) (SMP0034036, PW034938)

Organism: Homo sapiens
Category: Metabolite Pathway / Metabolic

## Description
A triglyceride (TG, triacylglycerol, TAG, or triacylglyceride) is an ester derived from glycerol and three fatty acids. Triglycerides are the main constituents of body fat in humans and other animals, as well as vegetable fat. They are also present in the blood to enable the bidirectional transference of adipose fat and blood glucose from the liver, and are a major component of human skin oils. (Wikipedia) De novo biosynthesis of triglycerides is also known as the phosphatidic acid pathway, and it is mainly associated with the liver and adipose tissue. All membrane-localized enzymes are coloured dark green in the image. First, dihydroxyacetone phosphate (or glycerone phosphate) from glycolysis is used by the cytosolic enzyme glycerol-3-phosphate dehydrogenase [NAD(+)] to synthesize sn-glycerol 3-phosphate. Second, the mitochondrial outer membrane enzyme glycerol-3-phosphate acyltransferase esterifies an acyl-group to the sn-1 position of sn-glycerol 3-phosphate to form 1-acyl-sn-glycerol 3-phosphate (lysophosphatidic acid or LPA). The next three steps are localized to the endoplasmic reticulum membrane. The enzyme 1-acyl-sn-glycerol-3-phosphate acyltransferase converts LPA into phosphatidic acid (1,2-diacyl-sn-glycerol 3-phosphate) by esterifying an acyl-group to the sn-2 position of the glycerol backbone. Next, magnesium-dependent phosphatidate phosphatase catalyzes the conversion of phosphatidic acid into diacylglycerol. Last, the enzyme diacylglycerol O-acyltransferase synthesizes triacylglycerol from diacylglycerol and a fatty acyl-CoA.

## Reactions and transport
1. NADH + Dihydroxyacetone phosphate + Hydrogen Ion => NAD + Glycerol 3-phosphate; catalyst: Glycerol-3-phosphate dehydrogenase [NAD(+)], cytoplasmic (GPD1)
2. Eicosanoyl-CoA + Glycerol 3-phosphate => Coenzyme A + LPA(20:0/0:0); catalyst: Glycerol-3-phosphate acyltransferase 1, mitochondrial (GPAM)
3. LPA(20:0/0:0) + Anteisoheneicosanoyl-CoA => Coenzyme A + PA(20:0/a-21:0); catalyst: 1-acyl-sn-glycerol-3-phosphate acyltransferase alpha (AGPAT1)
4. Water + PA(20:0/a-21:0) => DG(20:0/a-21:0/0:0) + Phosphate; catalyst: Phosphatidate phosphatase LPIN1 (LPIN1)
5. Isononadecanoyl-CoA + DG(20:0/a-21:0/0:0) => TG(20:0/a-21:0/i-19:0) + Coenzyme A; catalyst: Diacylglycerol O-acyltransferase 1 (DGAT1)

## Linked pathways
Glycolysis via Dihydroxyacetone phosphate

## Proteins
Glycerol-3-phosphate acyltransferase 1, mitochondrial (GPAM, Q9HCL2); Glycerol-3-phosphate dehydrogenase [NAD(+)], cytoplasmic (GPD1, P21695); 1-acyl-sn-glycerol-3-phosphate acyltransferase alpha (AGPAT1, Q99943); Diacylglycerol O-acyltransferase 1 (DGAT1, O75907); Phosphatidate phosphatase LPIN1 (LPIN1, Q14693)

## Metabolites
Anteisoheneicosanoyl-CoA; Coenzyme A; DG(20:0/a-21:0/0:0); Dihydroxyacetone phosphate; Eicosanoyl-CoA; Glycerol 3-phosphate; Hydrogen Ion; Isononadecanoyl-CoA; LPA(20:0/0:0); NAD; NADH; PA(20:0/a-21:0); Phosphate; TG(20:0/a-21:0/i-19:0); Water

## References
PMID 18238778, PMID 21873652, PMID 16214399, PMID 8944226, PMID 24549054, PMID 7772607, PMID 14702039, PMID 17974005